One subsystem of AGORA2 Escherichia coli MS 124 1, a genome-scale metabolic model of Escherichia coli MS 124 1, version 2.01: 20 reactions and 38 genes.

1. 2-Hydroxy-3-oxoadipate glyoxylate-lyase (carboxylating)
   2-Hydroxy-3-oxoadipate + CO2 <=> 2-Oxoglutarate + glyoxylate + H+  (cytosol)
   Genes: HMPREF9347_RS17340

2. glyoxalate carboligase, EC 4.1.1.47
   2 glyoxylate + H+ => 2-Hydroxy-3-oxopropanoate + CO2  (cytosol)
   Genes: HMPREF9347_RS24285 or WP_001096881.1

3. hydroxypyruvate isomerase, EC 5.3.1.22
   3-hydroxypyruvate <=> 2-Hydroxy-3-oxopropanoate  (cytosol)
   Genes: WP_000943556.1 or HMPREF9347_RS05140 or HMPREF9347_RS24280

4. tartronate semialdehyde reductase irreversible
   2-Hydroxy-3-oxopropanoate + H+ + NADH => D-glycerate + NAD+  (cytosol)
   Genes: (HMPREF9347_RS24275 or WP_000765839.1) or (HMPREF9347_RS24275 or WP_000765839.1)

5. Glycerate Kinase, EC 2.7.1.165, 2.7.1.31
   ATP + D-glycerate => D-Glycerate 2-phosphate + ADP + H+  (cytosol)
   Genes: HMPREF9347_RS04715 or WP_000789751.1 or HMPREF9347_RS17915

6. tartronate semialdehyde reductase, NADP, EC 1.1.1.60
   2-Hydroxy-3-oxopropanoate + H+ + NADPH <=> D-glycerate + NADP+  (cytosol)
   Genes: (WP_000765839.1 or HMPREF9347_RS24275) or (WP_000765839.1 or HMPREF9347_RS24275)

7. Glyoxylate Oxidase
   glyoxylate + H2O + NAD+ => 2 H+ + NADH + oxalate(2-)  (cytosol)
   Genes: WP_001075711.1 or WP_000183978.1 or WP_001323994.1 or WP_000115944.1

8. Glyoxylate synthase, reversible, EC 2.3.3.9
   CoA + H+ + L-malate <=> Acetyl-CoA + glyoxylate + H2O  (cytosol)
   Genes: 679205.4.1190_44.peg or 679205.4.2643_45.peg

9. Formate Dehydrogenase, EC 1.2.1.2
   Formate + NAD+ => CO2 + NADH  (cytosol)
   Genes: HMPREF9347_RS05270 or (HMPREF9347_RS05280 or HMPREF9347_RS05285) or HMPREF9347_RS05275 or HMPREF9347_RS10625 or (HMPREF9347_RS16945 or HMPREF9347_RS16950) or HMPREF9347_RS16960 or HMPREF9347_RS16955 or HMPREF9347_RS16940

10. Glycolaldehyde dehydrogenase, EC 1.2.1.21
   glycolaldehyde + H2O + NAD+ <=> glycolate + 2 H+ + NADH  (cytosol)
   Genes: HMPREF9347_RS10325

11. Glycolate oxidase, EC 1.1.3.15
   glycolate + O2 => glyoxylate + Hydrogen peroxide  (cytosol)
   Genes: HMPREF9347_RS13575 and unknown gene

12. Glycolate oxidase, EC 1.1.3.15
   glycolate + Ubiquinone-8 => glyoxylate + Ubiquinol-8  (cytosol)
   Genes: HMPREF9347_RS13580 and HMPREF9347_RS13575 and HMPREF9347_RS0126220

13. Glycolate oxidase, EC 1.1.3.15
   glycolate + Menaquinone 8 => glyoxylate + Menaquinol 8  (cytosol)
   Genes: HMPREF9347_RS13575 and HMPREF9347_RS0126220 and HMPREF9347_RS13580

14. Glycolate oxidase, EC 1.1.3.15
   2-Demethylmenaquinone 8 + glycolate => 2-Demethylmenaquinol 8 + glyoxylate  (cytosol)
   Genes: HMPREF9347_RS13575 and HMPREF9347_RS0126220 and HMPREF9347_RS13580

15. lacaldehyde reductase (S-propane-1,2-diol forming), EC 1.1.1.77
   H+ + (S)-lactaldehyde + NADH <=> (S)-propane-1,2-diol + NAD+  (cytosol)
   Genes: (HMPREF9347_RS11865 or WP_000013588.1) or (HMPREF9347_RS11865 or WP_000013588.1)

16. Phosphoglycolate Phosphatase, EC 3.1.3.18
   2-phosphonatoglycolate(3-) + H2O => glycolate + phosphate  (cytosol)
   Genes: HMPREF9347_RS21710 or WP_001031708.1

17. (R,R)-tartrate carboxy-lyase (D-glycerate-forming), irreversible
   H+ + L-tartrate => CO2 + D-glycerate  (cytosol)
   Genes: HMPREF9347_RS06205 and HMPREF9347_RS06205

18. L(+)-tartrate dehydratase, EC 4.2.1.32
   L-tartrate => H2O + Oxaloacetate  (cytosol)
   Genes: HMPREF9347_RS23275 or HMPREF9347_RS23270

19. tartrate dehydrogenase, EC 1.1.1.93
   NAD+ + L-tartrate <=> H+ + NADH + Oxaloglycolate  (cytosol)
   Genes: (HMPREF9347_RS06205 and HMPREF9347_RS06205) or HMPREF9347_RS06205

20. meso-Tartaric acid:NAD+ oxidoreductase, EC 1.1.1.93
   NAD+ + meso-Tartrate <=> H+ + NADH + Oxaloglycolate  (cytosol)
   Genes: (HMPREF9347_RS06205 and HMPREF9347_RS06205) or HMPREF9347_RS06205

Genes: HMPREF9347_RS17340, HMPREF9347_RS05270, HMPREF9347_RS05280, HMPREF9347_RS05285, HMPREF9347_RS05275, HMPREF9347_RS10625, HMPREF9347_RS16945, HMPREF9347_RS16950, HMPREF9347_RS16960, HMPREF9347_RS16955, HMPREF9347_RS16940, HMPREF9347_RS10325, HMPREF9347_RS24285, WP_001096881.1, WP_001075711.1, WP_000183978.1, WP_001323994.1, WP_000115944.1, 679205.4.1190_44.peg, 679205.4.2643_45.peg, HMPREF9347_RS04715, WP_000789751.1, HMPREF9347_RS17915, HMPREF9347_RS13575, HMPREF9347_RS13580, HMPREF9347_RS0126220, WP_000943556.1, HMPREF9347_RS05140, HMPREF9347_RS24280, HMPREF9347_RS11865, WP_000013588.1, HMPREF9347_RS21710, WP_001031708.1, HMPREF9347_RS06205, HMPREF9347_RS23275, HMPREF9347_RS23270, HMPREF9347_RS24275, WP_000765839.1

Subsystem: Glyoxylate and dicarboxylate metabolism